Peptidoglycan biosynthesis - Escherichia coli clone D i14
KEGG pathway elc00550
Organism: Escherichia coli clone D i14 (Prokaryotes > Bacteria > Enterobacteria > Escherichia)
Derived from the reference map by orthology, which does not show that the pathway is active here.
Class: Metabolism > Glycan biosynthesis and metabolism

Peptidoglycan is a macromolecule made of long aminosugar strands cross-linked by short peptides. It forms the cell wall in bacteria surrounding the cytoplasmic membrane. The glycan strands are typically comprised of repeating N-acetylglucosamine (GlcNAc) and N-acetylmuramic acid (MurNAc) disaccharides. Each MurNAc is linked to a peptide of three to five amino acid residues. Disaccharide subunits are first assembled on the cytoplasmic side of the bacterial membrane on a polyisoprenoid anchor (lipid I and II). Polymerization of disaccharide subunits by transglycosylases and cross-linking of glycan strands by transpeptidases occur on the other side of the membrane. Bacterial cell wall biosynthesis inhibitors form a major class of antibiotics.

[Reactions]
- UDP-N-acetyl-alpha-D-glucosamine => UDP-N-acetyl-3-(1-carboxyvinyl)-D-glucosamine. Phosphoenolpyruvate + UDP-N-acetyl-alpha-D-glucosamine <=> UDP-N-acetyl-3-(1-carboxyvinyl)-D-glucosamine + Orthophosphate (R00660, EC 2.5.1.7). Catalysed by UDP-N-acetylglucosamine 1-carboxyvinyltransferase: murA (i14_3633).
- UDP-N-acetyl-3-(1-carboxyvinyl)-D-glucosamine => UDP-N-acetylmuramate. UDP-N-acetylmuramate + NAD+ <=> UDP-N-acetyl-3-(1-carboxyvinyl)-D-glucosamine + NADH + H+ (R03191, EC 1.3.1.98). Catalysed by UDP-N-acetylmuramate dehydrogenase: murB (i14_4523).
- UDP-N-acetylmuramate => UDP-N-acetylmuramoyl-L-alanine. ATP + UDP-N-acetylmuramate + L-Alanine <=> ADP + Orthophosphate + UDP-N-acetylmuramoyl-L-alanine (R03193, EC 6.3.2.8). Catalysed by UDP-N-acetylmuramate--alanine ligase: murC (i14_0100).
- UDP-N-acetylmuramoyl-L-alanine => UDP-N-acetylmuramoyl-L-alanyl-D-glutamate. ATP + UDP-N-acetylmuramoyl-L-alanine + D-Glutamate <=> ADP + Orthophosphate + UDP-N-acetylmuramoyl-L-alanyl-D-glutamate (R02783, EC 6.3.2.9). Catalysed by UDP-N-acetylmuramoylalanine--D-glutamate ligase: murD (i14_0097).
- UDP-N-acetylmuramoyl-L-alanyl-gamma-D-glutamyl-L-lysine + D-Alanyl-D-alanine => UDPMurNAc(oyl-L-Ala-D-gamma-Glu-L-Lys-D-Ala-D-Ala). ATP + UDP-N-acetylmuramoyl-L-alanyl-gamma-D-glutamyl-L-lysine + D-Alanyl-D-alanine <=> ADP + Orthophosphate + UDPMurNAc(oyl-L-Ala-D-gamma-Glu-L-Lys-D-Ala-D-Ala) (R04573, EC 6.3.2.10). Catalysed by UDP-N-acetylmuramoyl-tripeptide--D-alanyl-D-alanine ligase: murF (i14_0095).
- UDPMurNAc(oyl-L-Ala-D-gamma-Glu-L-Lys-D-Ala-D-Ala) + di-trans,poly-cis-Undecaprenyl phosphate => MurAc(oyl-L-Ala-D-gamma-Glu-L-Lys-D-Ala-D-Ala)-diphospho-undecaprenol. UDPMurNAc(oyl-L-Ala-D-gamma-Glu-L-Lys-D-Ala-D-Ala) + di-trans,poly-cis-Undecaprenyl phosphate <=> UMP + MurAc(oyl-L-Ala-D-gamma-Glu-L-Lys-D-Ala-D-Ala)-diphospho-undecaprenol (R05629, EC 2.7.8.13). Catalysed by phospho-N-acetylmuramoyl-pentapeptide-transferase: mraY (i14_0096).
- MurAc(oyl-L-Ala-D-gamma-Glu-L-Lys-D-Ala-D-Ala)-diphospho-undecaprenol => Undecaprenyl-diphospho-N-acetylmuramoyl-(N-acetylglucosamine)-L-alanyl-gamma-D-glutamyl-L-lysyl-D-alanyl-D-alanine. MurAc(oyl-L-Ala-D-gamma-Glu-L-Lys-D-Ala-D-Ala)-diphospho-undecaprenol + UDP-N-acetyl-alpha-D-glucosamine <=> Undecaprenyl-diphospho-N-acetylmuramoyl-(N-acetylglucosamine)-L-alanyl-gamma-D-glutamyl-L-lysyl-D-alanyl-D-alanine + UDP (R05662, EC 2.4.1.227). Catalysed by UDP-N-acetylglucosamine--N-acetylmuramyl-(pentapeptide) pyrophosphoryl-undecaprenol N-acetylglucosamine transferase: murG (i14_0099).
- UDP-N-acetylmuramoyl-L-alanyl-D-glutamate => UDP-N-acetylmuramoyl-L-alanyl-gamma-D-glutamyl-meso-2,6-diaminopimelate. ATP + UDP-N-acetylmuramoyl-L-alanyl-D-glutamate + meso-2,6-Diaminoheptanedioate <=> ADP + Orthophosphate + UDP-N-acetylmuramoyl-L-alanyl-gamma-D-glutamyl-meso-2,6-diaminopimelate (R02788, EC 6.3.2.13). Catalysed by UDP-N-acetylmuramoyl-L-alanyl-D-glutamate--2,6-diaminopimelate ligase: murE (i14_0094).
- UDP-N-acetylmuramoyl-L-alanyl-gamma-D-glutamyl-meso-2,6-diaminopimelate + D-Alanyl-D-alanine => UDP-N-acetylmuramoyl-L-alanyl-D-glutamyl-6-carboxy-L-lysyl-D-alanyl-D-alanine. ATP + UDP-N-acetylmuramoyl-L-alanyl-gamma-D-glutamyl-meso-2,6-diaminopimelate + D-Alanyl-D-alanine <=> ADP + Orthophosphate + UDP-N-acetylmuramoyl-L-alanyl-D-glutamyl-6-carboxy-L-lysyl-D-alanyl-D-alanine (R04617, EC 6.3.2.10). Catalysed by UDP-N-acetylmuramoyl-tripeptide--D-alanyl-D-alanine ligase: murF.
- UDP-N-acetylmuramoyl-L-alanyl-D-glutamyl-6-carboxy-L-lysyl-D-alanyl-D-alanine + di-trans,poly-cis-Undecaprenyl phosphate => Undecaprenyl-diphospho-N-acetylmuramoyl-L-alanyl-D-glutamyl-meso-2,6-diaminopimeloyl-D-alanyl-D-alanine. UDP-N-acetylmuramoyl-L-alanyl-D-glutamyl-6-carboxy-L-lysyl-D-alanyl-D-alanine + di-trans,poly-cis-Undecaprenyl phosphate <=> UMP + Undecaprenyl-diphospho-N-acetylmuramoyl-L-alanyl-D-glutamyl-meso-2,6-diaminopimeloyl-D-alanyl-D-alanine (R05630, EC 2.7.8.13). Catalysed by phospho-N-acetylmuramoyl-pentapeptide-transferase: mraY.
- Undecaprenyl-diphospho-N-acetylmuramoyl-L-alanyl-D-glutamyl-meso-2,6-diaminopimeloyl-D-alanyl-D-alanine => Undecaprenyl-diphospho-N-acetylmuramoyl-(N-acetylglucosamine)-L-alanyl-D-glutamyl-meso-2,6-diaminopimeloyl-D-alanyl-D-alanine. Undecaprenyl-diphospho-N-acetylmuramoyl-L-alanyl-D-glutamyl-meso-2,6-diaminopimeloyl-D-alanyl-D-alanine + UDP-N-acetyl-alpha-D-glucosamine <=> Undecaprenyl-diphospho-N-acetylmuramoyl-(N-acetylglucosamine)-L-alanyl-D-glutamyl-meso-2,6-diaminopimeloyl-D-alanyl-D-alanine + UDP (R05032, EC 2.4.1.227). Catalysed by UDP-N-acetylglucosamine--N-acetylmuramyl-(pentapeptide) pyrophosphoryl-undecaprenol N-acetylglucosamine transferase: murG.
- UDP-N-acetyl-3-(1-carboxyvinyl)-D-glucosamine => UDP-N-acetylmuramate. UDP-N-acetylmuramate + NADP+ <=> UDP-N-acetyl-3-(1-carboxyvinyl)-D-glucosamine + NADPH + H+ (R03192, EC 1.3.1.98). Catalysed by UDP-N-acetylmuramate dehydrogenase: murB.
- D-Alanine <=> D-Alanyl-D-alanine. ATP + 2 D-Alanine <=> ADP + Orthophosphate + D-Alanyl-D-alanine (R01150, EC 6.3.2.4). Catalysed by D-alanine-D-alanine ligase: ddl (i14_0101), ddl (i14_0469).
- trans,trans-Farnesyl diphosphate => di-trans,poly-cis-Undecaprenyl diphosphate. trans,trans-Farnesyl diphosphate + 8 Isopentenyl diphosphate <=> di-trans,poly-cis-Undecaprenyl diphosphate + 8 Diphosphate (R06447, EC 2.5.1.31). Catalysed by undecaprenyl diphosphate synthase: yaeS (i14_0194).
- di-trans,poly-cis-Undecaprenyl diphosphate => di-trans,poly-cis-Undecaprenyl phosphate. di-trans,poly-cis-Undecaprenyl diphosphate + H2O <=> di-trans,poly-cis-Undecaprenyl phosphate + Orthophosphate (R05627, EC 3.6.1.27). Catalysed by undecaprenyl-diphosphatase: uppP (i14_3502); undecaprenyl-diphosphatase: ybjG (i14_0890).

[Other genes on the map]
- ftsI (i14_0093): peptidoglycan synthetase ftsI precursor [K03587; EC 3.4.16.4]
- ftsW (i14_0098): cell division protein FtsW [K03588; EC 2.4.99.28]
- mrcB (i14_0168): penicillin-binding protein 1b [K05365; EC 2.4.99.28, 3.4.16.4]
- dacA (i14_0690): D-alanyl-D-alanine carboxypeptidase fraction A [K07258; EC 3.4.16.4]
- mrdB (i14_0693): cell wall shape-determining protein [K05837; EC 2.4.99.28]
- mrdA (i14_0694): penicillin-binding protein 2 [K05515; EC 3.4.16.4]
- dacC (i14_0888): D-alanyl-D-alanine carboxypeptidase fraction C [K07258; EC 3.4.16.4]
- dacD (i14_2339): D-alanyl-D-alanine carboxypeptidase [K07258; EC 3.4.16.4]
- pbpC (i14_2837): penicillin-binding protein 1C [K05367; EC 2.4.99.28]
- dacB (i14_3626): D-alanyl-D-alanine [K07259; EC 3.4.16.4, 3.4.21.-]
- mtgA (i14_3652): monofunctional biosynthetic peptidoglycan [K03814; EC 2.4.99.28]
- mrcA (i14_3838): peptidoglycan synthetase [K05366; EC 2.4.99.28, 3.4.16.4]

[Compounds on the reference map, across all species]
UDP-N-acetyl-alpha-D-glucosamine; D-Alanine; trans,trans-Farnesyl diphosphate; UDP-N-acetylmuramoyl-L-alanyl-D-glutamate; D-Alanyl-D-alanine; UDP-N-acetylmuramate; UDP-N-acetylmuramoyl-L-alanine; di-trans,poly-cis-Undecaprenyl diphosphate; UDP-N-acetyl-3-(1-carboxyvinyl)-D-glucosamine; UDPMurNAc(oyl-L-Ala-D-gamma-Glu-L-Lys-D-Ala-D-Ala); MurAc(oyl-L-Ala-D-gamma-Glu-L-Lys-D-Ala-D-Ala)-diphospho-undecaprenol; UDP-N-acetylmuramoyl-L-alanyl-gamma-D-glutamyl-meso-2,6-diaminopimelate; UDP-N-acetylmuramoyl-L-alanyl-D-glutamyl-6-carboxy-L-lysyl-D-alanyl-D-alanine; UDP-N-acetylmuramoyl-L-alanyl-gamma-D-glutamyl-L-lysine; Undecaprenyl-diphospho-N-acetylmuramoyl-(N-acetylglucosamine)-L-alanyl-gamma-D-glutamyl-L-lysyl-D-alanyl-D-alanine; Undecaprenyl-diphospho-N-acetylmuramoyl-(N-acetylglucosamine)-L-alanyl-D-isoglutaminyl-L-lysyl-D-alanyl-D-alanine; Undecaprenyl-diphospho-N-acetylmuramoyl-(N-acetylglucosamine)-L-alanyl-D-isoglutaminyl-L-lysyl-(glycyl)5-D-alanyl-D-alanine; Crosslinked peptidoglycan; Undecaprenyl-diphospho-N-acetylmuramoyl-L-alanyl-D-glutamyl-meso-2,6-diaminopimeloyl-D-alanyl-D-alanine; Undecaprenyl-diphospho-N-acetylmuramoyl-(N-acetylglucosamine)-L-alanyl-D-glutamyl-meso-2,6-diaminopimeloyl-D-alanyl-D-alanine; Undecaprenyl-diphospho-N-acetylmuramoyl-(N-acetylglucosamine)-L-alanyl-D-isoglutaminyl-L-lysyl-(glycyl)-D-alanyl-D-alanine; Undecaprenyl-diphospho-N-acetylmuramoyl-(N-acetylglucosamine)-L-alanyl-D-isoglutaminyl-L-lysyl-(glycyl)3-D-alanyl-D-alanine; Undecaprenyl-diphospho-N-acetylmuramoyl-(N-acetylglucosamine)-L-alanyl-gamma-D-glutamyl-L-lysyl-(L-alanyl-L-alanyl)-D-alanyl-D-alanine; Undecaprenyl-diphospho-N-acetylmuramoyl-(N-acetylglucosamine)-L-alanyl-gamma-D-glutamyl-L-lysyl-(L-alanyl)-D-alanyl-D-alanine; di-trans,poly-cis-Undecaprenyl phosphate; di-trans,poly-cis-Undecaprenol; UDP-N-acetyl-alpha-D-muramoyl-L-alanyl-L-glutamate

[Related pathways]
- D-Amino acid metabolism; Amino sugar and nucleotide sugar metabolism; Terpenoid backbone biosynthesis
